Glyoxylate and dicarboxylate metabolism - Methanococcus maripaludis C7
KEGG pathway mmz00630
Organism: Methanococcus maripaludis C7 (Prokaryotes > Archaea > Methanobacteriota > Methanococcus)
The steps and any description are KEGG's general ones. This genome's genes are matched to them by orthology.
Class: Metabolism > Carbohydrate metabolism

[Reactions]
- Acetyl-CoA => Acetoacetyl-CoA. 2 Acetyl-CoA <=> CoA + Acetoacetyl-CoA (R00238, EC 2.3.1.9). Catalysed by acetyl-CoA C-acetyltransferase: MmarC7_0459.
- Glyoxylate + L-Glutamate => 2-Oxoglutarate + Glycine. Glycine + 2-Oxoglutarate <=> Glyoxylate + L-Glutamate (R00372, EC 2.6.1.-). Catalysed by 2-aminoadipate transaminase: MmarC7_1095.
- Glyoxylate => Glycine. L-Alanine + Glyoxylate <=> Pyruvate + Glycine (R00369, EC 2.6.1.-). Catalysed by 2-aminoadipate transaminase: MmarC7_1095.
- Hydroxypyruvate => D-Glycerate. D-Glycerate + NAD+ <=> Hydroxypyruvate + NADH + H+ (R01388, EC 1.1.1.29). Catalysed by glycerate dehydrogenase: MmarC7_0118.
- Glycine => Ammonia. Glycine + Tetrahydrofolate + NAD+ <=> 5,10-Methylenetetrahydrofolate + Ammonia + CO2 + NADH + H+ (R01221, EC 1.4.1.27). Catalysed by dihydrolipoyl dehydrogenase: MmarC7_0577.
- (S)-Malate <=> Oxaloacetate. (S)-Malate + NAD+ <=> Oxaloacetate + NADH + H+ (R00342, EC 1.1.1.37). Catalysed by malate dehydrogenase: MmarC7_1669.
- Glycolate <=> Glyoxylate. Glycolate + NAD+ <=> Glyoxylate + NADH + H+ (R00717, EC 1.1.1.29). Catalysed by glycerate dehydrogenase: MmarC7_0118.
- L-Glutamate => L-Glutamine. ATP + L-Glutamate + Ammonia <=> ADP + Orthophosphate + L-Glutamine (R00253, EC 6.3.1.2). Catalysed by glutamine synthetase: MmarC7_0453.
- Acetate => Acetyl-CoA. ATP + Acetate + CoA <=> AMP + Diphosphate + Acetyl-CoA (R00235, EC 6.2.1.1). Catalysed by acetyl-CoA synthetase: MmarC7_0520, MmarC7_1148.
